One subsystem of MGYG000316505.gff (ParkinsonLab/ChickenGIT_modeling), a genome-scale metabolic model of an organism or community that the file does not name: 4 reactions and 1 gene.

reaction | equation | compartment | EC | gene rule | PMID
CDP-choline:1,2-diacyl-sn-glycerol cholinephosphotransferase | CDPcholine + 1,2-Diacyl-sn-glycerol -> H+ + CMP + Lecithin | cytosol | 2.7.8.2, 2.7.8.16 | MGYG000316505_22_12366_13298 | -
CDP-choline:1-alkyl-2-acetylglycerol cholinephosphotransferase | CDPcholine + 1-Alkyl-2-acetyl-sn-glycerol <-> H+ + CMP + 2-Acetyl-1-alkyl-sn-glycero-3-phosphocholine | cytosol | 2.7.8.2, 2.7.8.16 | MGYG000316505_22_12366_13298 | -
CMP-N-trimethyl-2-aminoethylphosphonate:1,2-diacylglycerol cholinephosphotransferase | 1,2-Diacyl-sn-glycerol + CMP-2-trimethylaminoethylphosphonate <-> H+ + CMP + Diacylglyceryl-2-trimethylaminoethylphosphonate | cytosol | 2.7.8.2, 2.7.8.16 | MGYG000316505_22_12366_13298 | -
rxn07266 | CDPcholine + 1-Alkyl-2-acylglycerol <-> H+ + CMP + 1-Radyl-2-acyl-sn-glycero-3-phosphocholine | cytosol | 2.7.8.2, 2.7.8.16 | MGYG000316505_22_12366_13298 | -

Subsystem: choline biosynthesis III